mouse brain-specific GEM (BaloniLab/iMiceBrain): Glutathione metabolism
Organism: Mus musculus
15 reactions and 17 genes.

1. Gamma glutamyltransferase, EC 3.4.19.13
   Water + Reduced Glutathione <=> L-Glutamate + L-Cysteinylglycine  (extracellular)
   Genes: Ggt5 or Ggt1 or Ggt7 or Ggt6 or ((Ggt5 or Ggt1 or Ggt7 or Ggt6) and Ggt1)
   Rhea 28807; 28808; 28809; 28810; KEGG R00494; MetaNetX MNXR100136

2. Alanyl aminopeptidase (cys-gly) (e), EC 3.4.11.1, 3.4.11.2, 3.4.11.23, 3.4.13.-, 3.4.13.18
   Water + L-Cysteinylglycine => Glycine + L-Cysteine  (extracellular)
   Genes: Anpep
   Rhea 28783; 28784; 28785; 28786; KEGG R00899; MetaNetX MNXR95828

3. Glutathione peroxidase  mitochondria, EC 1.11.1.9
   2 Reduced Glutathione + Hydrogen Peroxide => 2 Water + Glutathione Disulfide (Oxidized Glutathione)  (mitochondrion)
   Genes: Prdx3 or Gpx4 or Gpx1
   Rhea 16833; 16834; 16835; 16836; KEGG R00274; MetaNetX MNXR100446

4. Glutathione-disulfide reductase, mitochondria, EC 1.8.1.7
   Proton + Nicotinamide Adenine Dinucleotide - Reduced + Glutathione Disulfide (Oxidized Glutathione) <=> Nicotinamide Adenine Dinucleotide + 2 Reduced Glutathione  (mitochondrion)
   Genes: Gsr
   KEGG R00094; MetaNetX MNXR100097

5. Gamma-glutamylcysteine synthetase, EC 6.3.2.2
   Adenosine Triphosphate + L-Glutamate + L-Cysteine => Proton + Adenosine Diphosphate + Orthophosphate + Gamma-L-Glutamyl-L-Cysteine  (cytoplasm)
   Genes: Gclc and Gclm
   Rhea 13285; 13286; 13287; 13288; KEGG R00894; MetaNetX MNXR100074

6. Glutathione synthetase, EC 6.3.2.3
   Adenosine Triphosphate + Glycine + Gamma-L-Glutamyl-L-Cysteine => Proton + Adenosine Diphosphate + Orthophosphate + Reduced Glutathione  (cytoplasm)
   Genes: Gss
   Rhea 13557; 13558; 13559; 13560; KEGG R00497; MetaNetX MNXR100450

7. Glutathione hydralase (periplasmic), EC 3.4.19.13
   Water + Reduced Glutathione <=> L-Glutamate + L-Cysteinylglycine  (cytoplasm)
   Genes: Ggt5 or Ggt1 or Ggt7 or Ggt6 or ((Ggt5 or Ggt1 or Ggt7 or Ggt6) and Ggt1)
   Rhea 28807; 28808; 28809; 28810; KEGG R00494; MetaNetX MNXR100136

8. Alanyl aminopeptidase (cys-gly), EC 3.4.11.1, 3.4.11.2, 3.4.11.23, 3.4.13.-, 3.4.13.18
   Water + L-Cysteinylglycine => L-Cysteine + Glycine  (cytoplasm)
   Genes: Anpep
   Rhea 28783; 28784; 28785; 28786; KEGG R00899; MetaNetX MNXR95828

9. Glutathione-disulfide reductase, EC 1.8.1.7
   Proton + Nicotinamide Adenine Dinucleotide - Reduced + Glutathione Disulfide (Oxidized Glutathione) <=> Nicotinamide Adenine Dinucleotide + 2 Reduced Glutathione  (cytoplasm)
   Genes: Gsr
   KEGG R00094; MetaNetX MNXR100097

10. Glutathione peridoxase, EC 1.11.1.9
   Hydrogen Peroxide + 2 Reduced Glutathione => 2 Water + Glutathione Disulfide (Oxidized Glutathione)  (cytoplasm)
   Genes: Prdx2 or Prdx1 or Gpx2 or Gpx1 or Gpx4
   Rhea 16833; 16834; 16835; 16836; KEGG R00274; MetaNetX MNXR100446

11. Glutathione transport into mitochondria
   Water [cytoplasm] + Adenosine Triphosphate [cytoplasm] + Reduced Glutathione [cytoplasm] => Proton [cytoplasm] + Adenosine Diphosphate [cytoplasm] + Orthophosphate [cytoplasm] + Reduced Glutathione [mitochondrion]
   Rhea 29787; MetaNetX MNXR100447

12. G-glutamyltransferase (e)
   L-Alanine [cytoplasm] + Reduced Glutathione [cytoplasm] => L-Cysteinylglycine [extracellular] + 5-L-Glutamyl-L-Alanine [extracellular]
   Genes: Ggt1
   MetaNetX MNXR100452

13. Gamma-glutamylcyclotransferase
   5-L-Glutamyl-L-Alanine [extracellular] => L-Alanine [cytoplasm] + 5-Oxoprolinate [cytoplasm]
   Genes: Ggct
   MetaNetX MNXR143124

14. 5-Oxoproline amidohydrolase (ATP-hydrolysing) (ir), EC 3.5.2.9
   2 Water + Adenosine Triphosphate + 5-Oxoprolinate => Proton + Adenosine Diphosphate + Orthophosphate + L-Glutamate  (cytoplasm)
   Genes: Oplah
   Rhea 10348; 10349; 10350; 10351; KEGG R00251; MetaNetX MNXR138674

15. (5-L-Glutamyl)-L-amino-acid 5-glutamyltransferase (cyclizing) Glutathione metabolism EC:2.3.2.4
   Gamma-L-Glutamyl-L-Cysteine => L-Cysteine + 5-Oxoprolinate  (cytoplasm)
   Genes: Ggct
   KEGG R02743; MetaNetX MNXR139137

Genes: Prdx3, Gpx4, Gpx1, Gsr, Gclc, Gclm, Gss, Ggt5, Ggt1, Ggt7, Ggt6, Oplah, Ggct, Prdx2, Prdx1, Gpx2, Anpep